Pathway: Porphyrin metabolism - Brevundimonas sp. MF30-B
KEGG pathway brf00860
Organism: Brevundimonas sp. MF30-B (Prokaryotes > Bacteria > Alphaproteobacteria > Brevundimonas)
The steps and any description are KEGG's general ones. This genome's genes are matched to them by orthology.
Only part of this genome's gene assignments is listed here.
Class: Metabolism > Metabolism of cofactors and vitamins

Porphyrins are a group of chemical compounds with the backbone ring structure consisting of four linked pyrrole units. Metal complexes of porphyrins, as well as those of corrinoids with the one-carbon shorter ring structure, play important biological roles. They include iron-containing heme, magnesium-containing chlorophyll, nickel-containing coenzyme F430 and cobalt-containing cobamide (such as vitamin B12 coenzyme) as shown in this map.

Heme biosynthesis, plants and bacteria, glutamate => heme (module M00121, partly present):
(1) L-Glutamate => L-Glutamyl-tRNA(Glu). tRNA(Glu) + L-Glutamate + ATP <=> L-Glutamyl-tRNA(Glu) + Diphosphate + AMP (R05578, EC 6.1.1.17). Catalysed by glutamyl-tRNA synthetase: E4M01_09265, E4M01_09845.
(2) L-Glutamyl-tRNA(Glu) => (S)-4-Amino-5-oxopentanoate. Reaction R04109.
(3) (S)-4-Amino-5-oxopentanoate => 5-Aminolevulinate. Reaction R02272.
(4) 5-Aminolevulinate => Porphobilinogen. Reaction R00036.
(5) Porphobilinogen => Hydroxymethylbilane. 4 Porphobilinogen + H2O <=> Hydroxymethylbilane + 4 Ammonia (R00084, EC 2.5.1.61). Catalysed by hydroxymethylbilane synthase: hemC (E4M01_01220).
(6) Hydroxymethylbilane => Uroporphyrinogen III. Hydroxymethylbilane <=> Uroporphyrinogen III + H2O (R03165, EC 4.2.1.75). Catalysed by uroporphyrinogen-III synthase: E4M01_01215.
(7) Uroporphyrinogen III => Coproporphyrinogen III. Uroporphyrinogen III <=> Coproporphyrinogen III + 4 CO2 (R03197, EC 4.1.1.37). Catalysed by uroporphyrinogen decarboxylase: E4M01_02640.
(8) Coproporphyrinogen III => Protoporphyrinogen IX. Coproporphyrinogen III + Oxygen <=> Protoporphyrinogen IX + 2 CO2 + 2 H2O (R03220, EC 1.3.3.3). Catalysed by coproporphyrinogen III oxidase: hemF (E4M01_05845).
(9) Protoporphyrinogen IX => Protoporphyrin. Reaction R03222 or R09489 or R12605.
(10) Protoporphyrin => Heme. Protoporphyrin + Fe2+ <=> Heme + 2 H+ (R00310, EC 4.98.1.1). Catalysed by protoporphyrin/coproporphyrin ferrochelatase: hemH (E4M01_02635).

Further reactions:
Hydrogenobyrinate a,c diamide => Cob(II)yrinate a,c diamide. Hydrogenobyrinate a,c diamide + Cobalt ion + ATP + H2O <=> Cob(II)yrinate a,c diamide + Orthophosphate + ADP + H+ (R05227, EC 6.6.1.2). Catalysed by cobaltochelatase CobS: cobS (E4M01_11515); cobaltochelatase CobT: cobT (E4M01_03605).
Cob(II)yrinate a,c diamide => Adenosyl cobyrinate a,c diamide. 2 ATP + 2 Cob(II)yrinate a,c diamide + [Reduced NADPH---hemoprotein reductase] <=> 2 Triphosphate + 2 Adenosyl cobyrinate a,c diamide + [Oxidized NADPH---hemoprotein reductase] (R12184, EC 2.5.1.17). Catalysed by cob(I)alamin adenosyltransferase: E4M01_02390.
Coproporphyrin III => Fe-coproporphyrin III. Fe-coproporphyrin III + 2 H+ <=> Coproporphyrin III + Fe2+ (R11329, EC 4.99.1.9). Catalysed by protoporphyrin/coproporphyrin ferrochelatase: hemH.
Glycine => 5-Aminolevulinate. Succinyl-CoA + Glycine <=> 5-Aminolevulinate + CoA + CO2 (R00830, EC 2.3.1.37). Catalysed by 5-aminolevulinate synthase: hemA (E4M01_10540).
Cob(I)yrinate a,c diamide => Adenosyl cobyrinate a,c diamide. Cob(I)yrinate a,c diamide + ATP <=> Adenosyl cobyrinate a,c diamide + Triphosphate (R05220, EC 2.5.1.17). Catalysed by cob(I)alamin adenosyltransferase: E4M01_02390.
Uroporphyrinogen I => Coproporphyrinogen I. Uroporphyrinogen I <=> Coproporphyrinogen I + 4 CO2 (R04972, EC 4.1.1.37). Catalysed by uroporphyrinogen decarboxylase: E4M01_02640.
Fe2+ => Fe3+. Oxygen + 4 Fe2+ + 4 H+ <=> 4 Fe3+ + 2 H2O (R00078, EC 1.16.3.1). Catalysed by bacterioferritin: bfr (E4M01_12375).
Heme => Heme O. Heme + H2O + trans,trans-Farnesyl diphosphate <=> Heme O + Diphosphate (R07411, EC 2.5.1.141). Catalysed by heme o synthase: E4M01_11145.
Heme O => Heme A. Heme O + H2O + 2 Acceptor <=> Heme A + 2 Reduced acceptor (R07412, EC 1.17.99.9). Catalysed by heme a synthase: E4M01_09975.
Cob(I)alamin => Cobamide coenzyme. ATP + Cob(I)alamin <=> Triphosphate + Cobamide coenzyme (R01492, EC 2.5.1.17). Catalysed by cob(I)alamin adenosyltransferase: E4M01_02390.
Cobinamide => Adenosyl cobinamide. ATP + Cobinamide <=> Triphosphate + Adenosyl cobinamide (R07268, EC 2.5.1.17). Catalysed by cob(I)alamin adenosyltransferase: E4M01_02390.
